Cardiolipin Biosynthesis CL(13:0/14:0/14:0/25:0) (SMP0225503)

Organism: Homo sapiens
Category: Metabolite Pathway / Metabolic

Description:
Cardiolipin (CL) is an important component of the inner mitochondrial membrane where it constitutes about 20% of the total lipid composition. It is essential for the optimal function of numerous enzymes that are involved in mitochondrial energy metabolism (Wikipedia). Cardiolipin biosynthesis occurs mainly in the mitochondria, but there also exists an alternative synthesis route for CDP-diacylglycerol that takes place in the endoplasmic reticulum. This second route may supplement this pathway. All membrane-localized enzymes are coloured dark green in the image. First, dihydroxyacetone phosphate (or glycerone phosphate) from glycolysis is used by the cytosolic enzyme glycerol-3-phosphate dehydrogenase [NAD(+)] to synthesize sn-glycerol 3-phosphate. Second, the mitochondrial outer membrane enzyme glycerol-3-phosphate acyltransferase esterifies an acyl-group to the sn-1 position of sn-glycerol 3-phosphate to form 1-acyl-sn-glycerol 3-phosphate (lysophosphatidic acid or LPA). Third, the enzyme 1-acyl-sn-glycerol-3-phosphate acyltransferase converts LPA into phosphatidic acid (PA or 1,2-diacyl-sn-glycerol 3-phosphate) by esterifying an acyl-group to the sn-2 position of the glycerol backbone. PA is then transferred to the inner mitochondrial membrane to continue cardiolipin synthesis. Fourth, magnesium-dependent phosphatidate cytidylyltransferase catalyzes the conversion of PA into CDP-diacylglycerol. Fifth, CDP-diacylglycerol--glycerol-3-phosphate 3-phosphatidyltransferase synthesizes phosphatidylglycerophosphate (PGP). Sixth, phosphatidylglycerophosphatase and protein-tyrosine phosphatase dephosphorylates PGP to form phosphatidylglycerol (PG). Last, cardiolipin synthase catalyzes the synthesis of cardiolipin by transferring a phosphatidyl group from a second CDP-diacylglycerol to PG. It requires a divalent metal cation cofactor.

Reactions among these elements:
1. Dihydroxyacetone phosphate + NADH => Glycerol 3-phosphate + NAD; catalyst: Glycerol-3-phosphate dehydrogenase [NAD(+)], cytoplasmic (GPD1)

Proteins:
Glycerol-3-phosphate dehydrogenase [NAD(+)], cytoplasmic (GPD1, P21695); 1-Acyl-sn-glycerol-3-phosphate acyltransferase epsilon (AGPAT5, Q9NUQ2); Phosphatidate cytidylyltransferase 2 (CDS2, O95674); CDP-diacylglycerol--glycerol-3-phosphate 3-phosphatidyltransferase, mitochondrial (PGS1, Q32NB8); Phosphatidylglycerophosphatase and protein-tyrosine phosphatase 1 (PTPMT1, Q8WUK0); Cardiolipin synthase (CRLS1, Q9UJA2); Glycerol-3-phosphate acyltransferase

Genes in the diagram:
GPAM

Metabolites:
Coenzyme A; Cytidine monophosphate; Cytidine triphosphate; Dihydroxyacetone phosphate; Glycerol 3-phosphate; Hydrogen Ion; NAD; NADH; PG(16:0/16:0); Phosphate; Pyrophosphate; Tetradecanoyl-CoA ; Tridecanoyl-CoA; Water

References:
PMID 16678169, PMID 21173190, PMID 22409430, PMID 18238778, PMID 16460752, PMID 24549054, PMID 7772607, PMID 14702039, PMID 17974005